# Cardiolipin Biosynthesis CL(22:5(7Z,10Z,13Z,16Z,19Z)/22:6(4Z,7Z,10Z,13Z,16Z,19Z)/18:1(9Z)/14:0) (SMP0287756)

Organism: Homo sapiens
Category: Metabolite Pathway / Metabolic

## Summary
Cardiolipin (CL) is an important component of the inner mitochondrial membrane where it constitutes about 20% of the total lipid composition. It is essential for the optimal function of numerous enzymes that are involved in mitochondrial energy metabolism (Wikipedia). Cardiolipin biosynthesis occurs mainly in the mitochondria, but there also exists an alternative synthesis route for CDP-diacylglycerol that takes place in the endoplasmic reticulum. This second route may supplement this pathway. All membrane-localized enzymes are coloured dark green in the image. First, dihydroxyacetone phosphate (or glycerone phosphate) from glycolysis is used by the cytosolic enzyme glycerol-3-phosphate dehydrogenase [NAD(+)] to synthesize sn-glycerol 3-phosphate. Second, the mitochondrial outer membrane enzyme glycerol-3-phosphate acyltransferase esterifies an acyl-group to the sn-1 position of sn-glycerol 3-phosphate to form 1-acyl-sn-glycerol 3-phosphate (lysophosphatidic acid or LPA). Third, the enzyme 1-acyl-sn-glycerol-3-phosphate acyltransferase converts LPA into phosphatidic acid (PA or 1,2-diacyl-sn-glycerol 3-phosphate) by esterifying an acyl-group to the sn-2 position of the glycerol backbone. PA is then transferred to the inner mitochondrial membrane to continue cardiolipin synthesis. Fourth, magnesium-dependent phosphatidate cytidylyltransferase catalyzes the conversion of PA into CDP-diacylglycerol. Fifth, CDP-diacylglycerol--glycerol-3-phosphate 3-phosphatidyltransferase synthesizes phosphatidylglycerophosphate (PGP). Sixth, phosphatidylglycerophosphatase and protein-tyrosine phosphatase dephosphorylates PGP to form phosphatidylglycerol (PG). Last, cardiolipin synthase catalyzes the synthesis of cardiolipin by transferring a phosphatidyl group from a second CDP-diacylglycerol to PG. It requires a divalent metal cation cofactor.

## Proteins
Glycerol-3-phosphate dehydrogenase [NAD(+)], cytoplasmic (GPD1, P21695); 1-Acyl-sn-glycerol-3-phosphate acyltransferase epsilon (AGPAT5, Q9NUQ2); Phosphatidate cytidylyltransferase 2 (CDS2, O95674); CDP-diacylglycerol--glycerol-3-phosphate 3-phosphatidyltransferase, mitochondrial (PGS1, Q32NB8); Phosphatidylglycerophosphatase and protein-tyrosine phosphatase 1 (PTPMT1, Q8WUK0); Cardiolipin synthase (CRLS1, Q9UJA2)

## Metabolites
CDP-DG(18:1(9Z)/14:0); CDP-DG(22:5(7Z,10Z,13Z,16Z,19Z)/22:6(4Z,7Z,10Z,13Z,16Z,19Z)); Clupanodonoyl-CoA; Cytidine monophosphate; Cytidine triphosphate; Dihydroxyacetone phosphate; Docosahexaenoyl-CoA; Glycerol 3-phosphate; LysoPA(22:5(7Z,10Z,13Z,16Z,19Z)/0:0); NAD; NADH; PA(22:5(7Z,10Z,13Z,16Z,19Z)/22:6(4Z,7Z,10Z,13Z,16Z,19Z)); PG(16:0/16:0); PGP(22:5(7Z,10Z,13Z,16Z,19Z)/22:6(4Z,7Z,10Z,13Z,16Z,19Z))

## Reactions among these elements
1. Dihydroxyacetone phosphate + NADH => Glycerol 3-phosphate + NAD; enzyme: Glycerol-3-phosphate dehydrogenase [NAD(+)], cytoplasmic (GPD1)
2. Clupanodonoyl-CoA + Glycerol 3-phosphate => Coenzyme A + LysoPA(22:5(7Z,10Z,13Z,16Z,19Z)/0:0); enzyme: Glycerol-3-phosphate acyltransferase (GPAM)
3. LysoPA(22:5(7Z,10Z,13Z,16Z,19Z)/0:0) + Docosahexaenoyl-CoA => PA(22:5(7Z,10Z,13Z,16Z,19Z)/22:6(4Z,7Z,10Z,13Z,16Z,19Z)) + Coenzyme A; enzyme: 1-Acyl-sn-glycerol-3-phosphate acyltransferase epsilon (AGPAT5)
4. Cytidine triphosphate + PA(22:5(7Z,10Z,13Z,16Z,19Z)/22:6(4Z,7Z,10Z,13Z,16Z,19Z)) => Pyrophosphate + CDP-DG(22:5(7Z,10Z,13Z,16Z,19Z)/22:6(4Z,7Z,10Z,13Z,16Z,19Z)); enzyme: Phosphatidate cytidylyltransferase 2 (CDS2)
5. CDP-DG(22:5(7Z,10Z,13Z,16Z,19Z)/22:6(4Z,7Z,10Z,13Z,16Z,19Z)) + Glycerol 3-phosphate => PGP(22:5(7Z,10Z,13Z,16Z,19Z)/22:6(4Z,7Z,10Z,13Z,16Z,19Z)) + Cytidine monophosphate; enzyme: CDP-diacylglycerol--glycerol-3-phosphate 3-phosphatidyltransferase, mitochondrial (PGS1)

## References
PMID 16678169, PMID 21173190, PMID 22409430, PMID 18238778, PMID 16460752, PMID 24549054, PMID 7772607, PMID 14702039, PMID 17974005